A KEGG organism pathway
Organism: Streptococcus salivarius 57.I (Prokaryotes > Bacteria > Bacilli > Streptococcus)
Derived from the reference map by orthology, which does not show that the pathway is active here.

Reactions
L-Tyrosine <=> 3-(4-Hydroxyphenyl)pyruvate. L-Tyrosine + 2-Oxoglutarate <=> 3-(4-Hydroxyphenyl)pyruvate + L-Glutamate (R00734, EC 2.6.1.9). Catalysed by histidinol-phosphate aminotransferase: hisC (Ssal_01325).
3,4-Dihydroxyphenylethyleneglycol <=> 3,4-Dihydroxymandelaldehyde. 3,4-Dihydroxyphenylethyleneglycol + NAD+ <=> 3,4-Dihydroxymandelaldehyde + NADH + H+ (R04880, EC 1.1.1.1). Catalysed by acetaldehyde dehydrogenase / alcohol dehydrogenase: adhE (Ssal_00122).

The pathway described above: Tyrosine metabolism - Streptococcus salivarius 57.I
KEGG pathway stf00350
Class: Metabolism > Amino acid metabolism
